Nitrobacter_winogradskyi_Nb-255_SEED_model (chaplenf/microBiome-v2.1): Lysine biosynthesis
Organism: Nitrobacter winogradskyi
11 reactions and 10 genes.
The model file names no subsystems; reactions are grouped by the subsystem or pathway that their identifiers have in BiGG, VMH, KEGG or MetaCyc, so a group may be only a fragment of its pathway.

1. rxn03012, EC 3.5.99.-
   L-2-Amino-6-oxopimelate → H2O + H+ + tetrahydrodipicolinate  (cytosol)
   Genes: none (spontaneous)

2. 2,3,4,5-Tetrahydrodipicolinate:NAD+ oxidoreductase (rxn02928), EC 1.3.1.26
   NAD + tetrahydrodipicolinate → NADH + H+ + Dihydrodipicolinate  (cytosol)

3. 2,3,4,5-Tetrahydrodipicolinate:NADP+ oxidoreductase (rxn02929), EC 1.3.1.26
   NADP + tetrahydrodipicolinate ⇌ NADPH + H+ + Dihydrodipicolinate  (cytosol)
   Genes: peg.671

4. Succinyl-CoA:2,3,4,5-tetrahydropyridine-2,6-dicarboxylate (rxn03031), EC 2.3.1.117
   H2O + Succinyl-CoA + tetrahydrodipicolinate ⇌ CoA + N-Succinyl-L-2-amino-6-oxopimelate  (cytosol)
   Genes: peg.3076

5. N-Succinyl-L-2,6-diaminoheptanedioate:2-ocoglytarate (rxn03087), EC 2.6.1.17
   2-Oxoglutarate + N-Succinyl-L-2,6-diaminopimelate ⇌ L-Glutamate + N-Succinyl-L-2-amino-6-oxopimelate  (cytosol)
   Genes: (peg.2437) or (peg.96)

6. N6-Acetyl-LL-2,6-diaminoheptanedioate amidohydrolase (rxn01972), EC 3.5.1.47
   H2O + N-acetyl-LL-2,6-diaminopimelate ⇌ Acetate + LL-2,6-Diaminopimelate  (cytosol)
   Genes: peg.1238

7. LL-2,6-Diaminoheptanedioate 2-epimerase (rxn01974), EC 5.1.1.7
   LL-2,6-Diaminopimelate ⇌ meso-2,6-Diaminopimelate  (cytosol)
   Genes: peg.2854

8. meso-2,6-Diaminoheptanedioate carboxy-lyase (rxn00313), EC 4.1.1.20
   H+ + meso-2,6-Diaminopimelate → CO2 + L-Lysine  (cytosol)
   Genes: peg.83

9. UDP-N-acetylmuramoyl-L-alanyl-D-glutamate:meso-2,6- (rxn02011), EC 6.3.2.13
   ATP + meso-2,6-Diaminopimelate + UDP-N-acetylmuramoyl-L-alanyl-D-glutamate → ADP + Phosphate + H+ + UDP-N-acetylmuramoyl-L-alanyl-D-gamma-glutamyl-meso-2-6-diaminopimelate  (cytosol)
   Genes: peg.865

10. UDP-N-acetylmuramoyl-L-alanyl-D-glutamyl-meso-2,6- (rxn03164), EC 6.3.2.10
   ATP + Ala-Ala + UDP-N-acetylmuramoyl-L-alanyl-D-gamma-glutamyl-meso-2-6-diaminopimelate → ADP + Phosphate + H+ + UDP-N-acetylmuramoyl-L-alanyl-D-glutamyl-6-carboxy-L-lysyl-D-alanyl- D-alanine  (cytosol)
   Genes: peg.866

11. N-Succinyl-LL-2,6-diaminoheptanedioate amidohydrolase (rxn01973), EC 3.5.1.18
   H2O + N-Succinyl-L-2,6-diaminopimelate ⇌ Succinate + LL-2,6-Diaminopimelate  (cytosol)
   Genes: peg.3075